Lysine biosynthesis in Christensenella massiliensis Marseille P2438
Subsystem of EMBL GEMs Christensenella massiliensis Marseille P2438, a genome-scale metabolic model of Christensenella massiliensis Marseille P2438. It holds 3 reactions and 2 genes.
The model file names no subsystems; reactions are grouped by the subsystem or pathway that their identifiers have in BiGG, VMH, KEGG or MetaCyc, so a group may be only a fragment of its pathway.

- Acetyl-CoA + H2O + 2,3,4,5-Tetrahydrodipicolinate -> CoA + N-Acetyl-L-2-amino-6-oxopimelate in the cytosol. L-2,3,4,5-tetrahydrodipicolinate N2-acetyltransferase (EC 2.3.1.89), encoded by WP_079545603.1.
- L-Glutamate + N-Acetyl-L-2-amino-6-oxopimelate <-> 2-Oxoglutarate + N6-Acetyl-LL-2,6-diaminoheptanedioate in the cytosol. E N-acetyl-L,L-diaminopimelate aminotransferase (EC 2.6.1.-), encoded by WP_079546972.1.
- H2O + N6-Acetyl-LL-2,6-diaminoheptanedioate <-> LL-2,6-Diaminoheptanedioate + Acetate in the cytosol. N-acetyl-L,L-diaminopimelate deacetylase (EC 3.5.1.47), no gene assigned.

Genes: WP_079546972.1, WP_079545603.1